AGORA2 Salmonella enterica subsp enterica serovar Enteritidis str SL909: Fatty acid oxidation
Organism: Salmonella enterica subsp enterica serovar Enteritidis str SL909
21 reactions and 21 genes.

reaction | equation | compartment | EC | gene rule | PMID
acetyl-CoA C-acyltransferase (butanoyl-CoA) (r) | Acetyl-CoA + Butanoyl-CoA <=> 3-Oxohexanoyl-CoA + Coenzyme A | cytosol | 2.3.1.16 | (WP_001248128.1 or SEEEL909_RS27150 or WP_000438783.1 or SEEEL909_RS24665) or (WP_000665980.1 or SEEEL909_RS36275 or SEEEL909_RS27150 or SEEEL909_RS24665) | -
acetyl-CoA C-acyltransferase (hexanoyl-CoA) (r) | Acetyl-CoA + Hexanoyl-CoA (n-C6:0CoA) <=> 3-Oxooctanoyl-CoA + Coenzyme A | cytosol | 2.3.1.16 | WP_000438783.1 or SEEEL909_RS24665 or SEEEL909_RS27150 or WP_001248128.1 | -
acetyl-CoA C-acyltransferase (octanoyl-CoA) (r) | Acetyl-CoA + Octanoyl-CoA (n-C8:0CoA) <=> 3-Oxodecanoyl-CoA + Coenzyme A | cytosol | 2.3.1.16 | WP_000438783.1 or SEEEL909_RS24665 or SEEEL909_RS27150 or WP_001248128.1 | -
acetyl-CoA C-acyltransferase (decanoyl-CoA) (r) | Acetyl-CoA + Decanoyl-CoA (n-C10:0CoA) <=> 3-Oxododecanoyl-CoA + Coenzyme A | cytosol | 2.3.1.16 | WP_000438783.1 or SEEEL909_RS27150 or SEEEL909_RS24665 or WP_001248128.1 | -
acetyl-CoA C-acyltransferase (dodecanoyl-CoA) (r) | Acetyl-CoA + Dodecanoyl-CoA (n-C12:0CoA) <=> 3-Oxotetradecanoyl-CoA + Coenzyme A | cytosol | 2.3.1.16 | SEEEL909_RS24665 or WP_000438783.1 or SEEEL909_RS27150 or WP_001248128.1 | -
acetyl-CoA C-acyltransferase (tetradecanoyl-CoA) (r) | Acetyl-CoA + Tetradecanoyl-CoA (n-C14:0CoA) <=> 3-oxopalmitoyl-CoA(4-) + Coenzyme A | cytosol | 2.3.1.16 | WP_001248128.1 or SEEEL909_RS27150 or WP_000438783.1 or SEEEL909_RS24665 | -
O-Acylcarnitine acylhydrolase | Water + O-Acylcarnitine <=> R total + L-Carnitine + proton | cytosol | - | WP_000815468.1 or SEEEL909_RS27935 | -
crotonobetainyl-CoA: carnitine CoA transferase | L-Carnitine + crotonobetainyl-CoA <=> L-Carnitinyl-CoA + crotonobetaine | cytosol | 2.8.3.21 | SEEEL909_RS37340 | -
Butyrobetainyl-CoA conversion to crotonobetainyl-CoA | gamma-butyrobetainyl-CoA + Nicotinamide adenine dinucleotide <=> crotonobetainyl-CoA + proton + Nicotinamide adenine dinucleotide - reduced | cytosol | - | - | -
Acylcoa Hydrolase, Cis, Cis-11, 14-Eicosadienoyl Coenzyme A | cis,cis-11,14-eicosadienoyl-CoA + Water => Coenzyme A + Cis,Cis-11,14-Eicosadienoic Acid + proton | cytosol | - | SEEEL909_RS28715 or WP_000425484.1 | -
(13Z,16Z)-Docosadi-13,16-enoyl-CoA hydrolase | (13Z,16Z)-Docosadi-13,16-enoyl-CoA + Water <=> Coenzyme A + 13,16-Docosadienoic acid + 2 proton | cytosol | - | SEEEL909_RS28715 or WP_000425484.1 | -
fatty-acyl-ACP hydrolase | Water + Octanoyl-ACP (n-C8:0ACP) => acyl carrier protein + proton + octanoate (n-C8:0) | cytosol | 3.1.2.21 | WP_000425484.1 or SEEEL909_RS28715 | -
Acetyl Coenzyme A Acp Transacylase | acyl carrier protein + Acetyl-CoA <=> Acetyl-ACP + Coenzyme A | cytosol | 2.3.1.38 | SEEEL909_RS31545 and SEEEL909_RS31565 | -
fatty-acyl-ACP hydrolase | Decanoyl-ACP (n-C10:0ACP) + Water <=> acyl carrier protein + caprate + proton | cytosol | - | SEEEL909_RS28715 or WP_000425484.1 | -
Malonyl Coenzyme A-Acp Transacylase | acyl carrier protein + Malonyl-CoA <=> Coenzyme A + Malonyl-[acyl-carrier protein] | cytosol | 2.3.1.85 | WP_000191342.1 or SEEEL909_RS31550 | -
(3S)-3-Hydroxyacyl-CoA:NAD+ oxidoreductase | (S)-3-Hydroxyacyl-CoA + Nicotinamide adenine dinucleotide <=> 3-Oxoacyl-CoA + proton + Nicotinamide adenine dinucleotide - reduced | cytosol | - | SEEEL909_RS24670 or SEEEL909_RS27155 | -
Palmitoyl Coenzyme A Hydrolase | clupanodonyl CoA + Water => clupanodonic acid + Coenzyme A + proton | cytosol | 3.1.2.2 | SEEEL909_RS28715 or WP_000425484.1 | -
Palmitoyl Coenzyme A Hydrolase | 11Z,14Z,17Z-Eicosatrienoyl Coenzyme A + Water => 11,14,17-Eicosatrienoic acid + Coenzyme A + proton | cytosol | 3.1.2.2 | SEEEL909_RS28715 or WP_000425484.1 | -
Palmitoyl Coenzyme A Hydrolase | adrenyl coenzyme A + Water => adrenic acid + Coenzyme A + proton | cytosol | 3.1.2.2 | SEEEL909_RS28715 or WP_000425484.1 | -
Palmitoyl-CoA:retinol O-acyltransferase | O2 + Palmitoyl-CoA (n-C16:0CoA) + All-trans-Retinol => Retinyl Palmitate + Coenzyme A + Water | cytosol | - | WP_000086692.1 or WP_000582935.1 or SEEEL909_RS27410 | -
(5-Glutamyl)-Peptide:Amino-Acid 5-Glutamyltransferase Arachidonic Acid Metabolism | Water + leukotriene C4(2-) <=> L-glutamate + Leukotriene D4 | cytosol | 3.4.19.14 | WP_001113059.1 | -